Lactobacillus crispatus strain VMC6 (Tjmoutinho/Lactobacillus): Glyoxylate and dicarboxylate metabolism
Organism: Lactobacillus crispatus
5 reactions and 5 genes.
The model file names no subsystems; reactions are grouped by the subsystem or pathway that their identifiers have in BiGG, VMH, KEGG or MetaCyc, so a group may be only a fragment of its pathway.

1. 4-hydroxy-2-oxoglutarate glyoxylate-lyase (pyruvate-forming) (rxn00328_c), EC 4.1.3.16, 4.1.3.42
   4-Hydroxy-2-oxoglutarate ⇌ Pyruvate + Glyoxalate  (cytosol)
   Genes: (47770_._30_._peg_._573 and 47770_._30_._peg_._573) or 47770_._30_._peg_._573

2. Glycolate:NADP+ oxidoreductase (rxn00324_c), EC 1.1.1.26, 1.1.1.79
   NADP + Glycolate ⇌ NADPH + Glyoxalate + H+  (cytosol)
   Genes: 47770_._30_._peg_._2348 and 47770_._30_._peg_._2348

3. Glycolate:NAD+ oxidoreductase (rxn00512_c), EC 1.1.1.26, 1.1.1.29, 1.1.99.14
   NAD + Glycolate ⇌ NADH + Glyoxalate + H+  (cytosol)
   Genes: (47770_._30_._peg_._2348 and 47770_._30_._peg_._2348) or 47770_._30_._peg_._2348

4. 2-Phosphoglycolate phosphohydrolase (rxn00980_c), EC 3.1.3.18
   H2O + 2-Phosphoglycolate → Phosphate + Glycolate  (cytosol)
   Genes: 47770_._30_._peg_._307

5. hydroxypyruvate carboxy-lyase (glycolaldehyde-forming) (rxn01014_c), EC 4.1.1.40
   H+ + Hydroxypyruvate ⇌ CO2 + Glycolaldehyde  (cytosol)
   Genes: 47770_._30_._peg_._1944 or 47770_._30_._peg_._1945

Genes: 47770_._30_._peg_._2348, 47770_._30_._peg_._573, 47770_._30_._peg_._307, 47770_._30_._peg_._1944, 47770_._30_._peg_._1945